A KEGG organism pathway
Organism: Serratia sp. NGAS9 (Prokaryotes > Bacteria > Enterobacteria > Serratia)
The steps and any description are KEGG's general ones. This genome's genes are matched to them by orthology.
Only part of this genome's gene assignments is listed here.

[Reaction sequence 1]
1. Nitrate => Nitrite. Nitrite + Acceptor + H2O <=> Nitrate + Reduced acceptor (R00798, EC 1.7.99.-). Catalysed by nitrate reductase / nitrite oxidoreductase, beta subunit: narH (GUC32_14195); nitrate reductase gamma subunit: narI (GUC32_14185). Alternatively: Nitrate + Hydroquinone <=> Nitrite + Quinone + H2O (R09497, EC 1.7.5.1). Catalysed by nitrate reductase / nitrite oxidoreductase, beta subunit: narH; nitrate reductase gamma subunit: narI.
2. Nitrite => Ammonia. Ammonia + 3 NAD+ + 2 H2O <=> Nitrite + 3 NADH + 3 H+ (R00787, EC 1.7.1.15). Catalysed by nitrite reductase (NADH) large subunit: nirB (GUC32_22740); nitrite reductase (NADH) small subunit: nirD (GUC32_22745).

[Further reactions]
* L-Glutamate <=> Ammonia. L-Glutamate + NADP+ + H2O <=> 2-Oxoglutarate + Ammonia + NADPH + H+ (R00248, EC 1.4.1.13). Catalysed by glutamate synthase (NADPH) large chain: gltB (GUC32_21410).
* L-Glutamine => L-Glutamate. 2 L-Glutamate + NADP+ <=> L-Glutamine + 2-Oxoglutarate + NADPH + H+ (R00114, EC 1.4.1.13). Catalysed by glutamate synthase (NADPH) large chain: gltB.
* HCO3- + Cyanate => Carbamate. Cyanate + H+ + HCO3- <=> CO2 + Carbamate (R03546, EC 4.2.1.104). Catalysed by cyanate lyase: cynS (GUC32_07235).
* Hydroxylamine => Ammonia. Ammonia + NAD+ + H2O <=> Hydroxylamine + NADH + H+ (R00143, EC 1.7.99.1). Catalysed by hydroxylamine reductase: hcp (GUC32_08255).

This pathway is Nitrogen metabolism - Serratia sp. NGAS9.
KEGG pathway sern00910
Class: Metabolism > Energy metabolism

[Modules complete in this genome]
* Dissimilatory nitrate reduction, nitrate => ammonia (M00530)
